EMBL GEMs Lascolabacillus massiliensis SIT8: Exchange and demand reactions
Organism: Lascolabacillus massiliensis SIT8
129 reactions.

Boundary reactions, extracellular space, both ways: (S)-Propane-1,2-diol; D-Glucose; H2O; 1,4-alpha-D-glucan; H+; L-Leucine; 3 Hydroxyphenylacetic acid; L-alanine-D-glutamate-meso-2,6-diaminoheptanedioate; L-Alanine; Chloride; L-alanine-D-glutamate-meso-2,6-diaminoheptanedioate-D-alanine; L-Arabinose; L Arabinitol; Acetaldehyde; Acetate; Choline; Phosphate; Adenosine; Inosine; Ammonium; Adenine; L-Malate; D-Alanyl-D-alanine; L-Asparagine; L-Cysteine; L-Glutamine; L-Arginine; Allantoin; Cys-Gly; D Arabinose; Fe3+; Ornithine; L-Aspartate; Arsenite; Arsenate; Potassium; Cellobiose; Methanol; Butyrate (n-C4:0); Calcium; Choline sulfate; Citrate; Magnesium; Mn2+; Co2+; Zinc; Formate; CO2; Cu2+; O2; L-Glutamate; Cytidine; Diacetyl; Deoxyadenosine; Deoxyinosine; Decanoate (n-C10:0); Deoxycytidine; Deoxyguanosine; Deoxyuridine; D-Galacturonate; Ethanolamine; Ethanol; H2; Fe2+; L-Fucose; Sn-Glycero-3-phosphoethanolamine; D-Galactose; Galactitol; D-Glucosamine 6-phosphate; D-Gluconate; D Gluconate; D-Glucuronate; Beta-1,3/1,4-glucan (Barley, n=6, Glc beta1->3,4 Glc); Beta-1,3/1,4-glucan (Barley, n=4, Glc beta1->3,4 Glc); Glycerol 3-phosphate; Glycolate; Glycerol; Guanosine; Guanine; Hydrogen sulfide; 4-Hydroxyphenylacetate; Hypoxanthine; L-Isoleucine; Indole; KDO(2)-lipid IV(A); Lactose; L-Lactate; Laminaribiose; Laminarin (n=30 repeat units, beta -1,3 glc); L-Lyxose; D-Mannose; Mannotetraose; Undecaprenyl-diphospho-N-acetylmuramoyl-(N-acetylglucosamine)-L-ala-D-glu-meso-2,6-diaminopimeloyl-D-ala-D-ala; Nitrous oxide; NMN; Nitrite; N Ribosylnicotinamide C11H15N2O5; Nitrate; Nitric oxide; Uridine; Undecaprenyl diphosphate galactose-rhamnose-mannose-abequose-acetyl; Octanoate (n-C8:0); Phenylacetic acid; Propionate (n-C3:0); L-Prolinylglycine; Putrescine; Pyridoxine; Pyruvate; Sulfate; L-Valine; Raffinose; Spermidine; D-Ribose; L-Rhamnose; Salmochelin-S4-Fe-III; Salmochelin-S4; D-Sorbitol; D-tartrate; Thymidine; Trimethylamine; Trimethylamine N-oxide; Toluene; Trehalose; Uracil; Xanthosine; Xylan (4 backbone units, 1 glcur side chain); Xylotriose; Xylobiose.
Boundary reactions, cytosol, leaves the system: 4-Hydroxy-benzyl alcohol.